One subsystem of 1806053.29 (emmamglass/PATHGENN), a genome-scale metabolic model of Corynebacterium diphtheriae bv. mitis: 5 reactions and 5 genes.
The model file names no subsystems; reactions are grouped by the subsystem or pathway that their identifiers have in BiGG, VMH, KEGG or MetaCyc, so a group may be only a fragment of its pathway.
Identifiers like spoa:EQM13_05535 are KEGG genes, often of other species, which seem to stand in for this genome's matching genes.

reaction | equation | compartment | EC | gene rule | PMID
2-Dehydro-3-deoxy-D-gluconate:NAD+ 5-oxidoreductase | 2-keto-3-deoxygluconate + NAD ⇌ 2,5-Diketo-3-deoxy-D-gluconate + NADH + H+ | cytosol | 1.1.1.125, 1.1.1.127 | spoa:EQM13_05535 | -
Xylulokinase | D-Lyxulose + ATP ⇌ D-Xylulose5-phosphate + ADP + H+ | cytosol | 2.7.1.17 | cdv:CDVA01_1608 | -
2-Dehydro-3-Deoxy-D-Pentonate Glycolaldehyde-Lyase (Pyruvate-Forming) | 2-Dehydro-3-deoxy-D-xylonate ⇌ Pyruvate + Glycolaldehyde | cytosol | 4.1.2.28 | lpav:PLANPX_0768 | -
GALU | UTP + Glucose-1-phosphate ⇌ PPi + UDP-glucose | cytosol | 2.7.7.9 | cdp:CD241_0774 | -
D-Altronate:NAD+ 3-oxidoreductase | D-Altronate + NAD ⇌ D-Tagaturonate + NADH + H+ | cytosol | 1.1.1.58 | sbu:SpiBuddy_3010 | -

Genes: spoa:EQM13_05535, cdv:CDVA01_1608, lpav:PLANPX_0768, cdp:CD241_0774, sbu:SpiBuddy_3010

Subsystem: Pentose and glucuronate interconversions